# Cardiolipin Biosynthesis CL(20:3(11Z,14Z,17Z)/18:0/18:2(9Z,12Z)/16:0) (SMP0694343)

Organism: Rattus norvegicus
Category: Metabolite Pathway / Metabolic
Propagated by homology from SMP0238415

## Summary
Cardiolipin (CL) is an important component of the inner mitochondrial membrane where it constitutes about 20% of the total lipid composition. It is essential for the optimal function of numerous enzymes that are involved in mitochondrial energy metabolism (Wikipedia). Cardiolipin biosynthesis occurs mainly in the mitochondria, but there also exists an alternative synthesis route for CDP-diacylglycerol that takes place in the endoplasmic reticulum. This second route may supplement this pathway. All membrane-localized enzymes are coloured dark green in the image. First, dihydroxyacetone phosphate (or glycerone phosphate) from glycolysis is used by the cytosolic enzyme glycerol-3-phosphate dehydrogenase [NAD(+)] to synthesize sn-glycerol 3-phosphate. Second, the mitochondrial outer membrane enzyme glycerol-3-phosphate acyltransferase esterifies an acyl-group to the sn-1 position of sn-glycerol 3-phosphate to form 1-acyl-sn-glycerol 3-phosphate (lysophosphatidic acid or LPA). Third, the enzyme 1-acyl-sn-glycerol-3-phosphate acyltransferase converts LPA into phosphatidic acid (PA or 1,2-diacyl-sn-glycerol 3-phosphate) by esterifying an acyl-group to the sn-2 position of the glycerol backbone. PA is then transferred to the inner mitochondrial membrane to continue cardiolipin synthesis. Fourth, magnesium-dependent phosphatidate cytidylyltransferase catalyzes the conversion of PA into CDP-diacylglycerol. Fifth, CDP-diacylglycerol--glycerol-3-phosphate 3-phosphatidyltransferase synthesizes phosphatidylglycerophosphate (PGP). Sixth, phosphatidylglycerophosphatase and protein-tyrosine phosphatase dephosphorylates PGP to form phosphatidylglycerol (PG). Last, cardiolipin synthase catalyzes the synthesis of cardiolipin by transferring a phosphatidyl group from a second CDP-diacylglycerol to PG. It requires a divalent metal cation cofactor.

## References
PMID 15057822, PMID 22673903, PMID 15489334, PMID 15632090